A KEGG organism pathway
Organism: Chlamydia trachomatis L2b/795 (Prokaryotes > Bacteria > Chlamydiota > Chlamydia)
The steps and any description are KEGG's general ones. This genome's genes are matched to them by orthology.

Reaction sequence 1
1. L-Glutamate => L-Glutamyl-tRNA(Glu). tRNA(Glu) + L-Glutamate + ATP <=> L-Glutamyl-tRNA(Glu) + Diphosphate + AMP (R05578, EC 6.1.1.17). Catalysed by glutamyl-tRNA synthetase: L2B795_00465.
2. L-Glutamyl-tRNA(Glu) => (S)-4-Amino-5-oxopentanoate. L-Glutamyl-tRNA(Glu) + NADPH + H+ <=> (S)-4-Amino-5-oxopentanoate + tRNA(Glu) + NADP+ (R04109, EC 1.2.1.70). Catalysed by glutamyl-tRNA reductase: L2B795_00697.
3. (S)-4-Amino-5-oxopentanoate => 5-Aminolevulinate. 5-Aminolevulinate <=> (S)-4-Amino-5-oxopentanoate (R02272, EC 5.4.3.8). Catalysed by glutamate-1-semialdehyde 2,1-aminomutase: L2B795_00214.
4. 5-Aminolevulinate => Porphobilinogen. 2 5-Aminolevulinate <=> Porphobilinogen + 2 H2O (R00036, EC 4.2.1.24). Catalysed by porphobilinogen synthase: L2B795_00665.
5. Porphobilinogen => Hydroxymethylbilane. 4 Porphobilinogen + H2O <=> Hydroxymethylbilane + 4 Ammonia (R00084, EC 2.5.1.61). Catalysed by hydroxymethylbilane synthase: L2B795_00305.
6. Hydroxymethylbilane => Uroporphyrinogen III. Hydroxymethylbilane <=> Uroporphyrinogen III + H2O (R03165, EC 4.2.1.75). Catalysed by uroporphyrinogen-III synthase: L2B795_00452.
7. Uroporphyrinogen III => Coproporphyrinogen III. Uroporphyrinogen III <=> Coproporphyrinogen III + 4 CO2 (R03197, EC 4.1.1.37). Catalysed by uroporphyrinogen decarboxylase: L2B795_00791.
8. Coproporphyrinogen III => Protoporphyrinogen IX. Coproporphyrinogen III + 2 S-Adenosyl-L-methionine <=> Protoporphyrinogen IX + 2 CO2 + 2 L-Methionine + 2 5'-Deoxyadenosine (R06895, EC 1.3.98.3). Catalysed by oxygen-independent coproporphyrinogen III oxidase: L2B795_00790.
9. Protoporphyrinogen IX => Protoporphyrin. Protoporphyrinogen IX + 3 Oxygen <=> Protoporphyrin + 3 Hydrogen peroxide (R03222, EC 1.3.3.4). Catalysed by protoporphyrinogen/coproporphyrinogen III oxidase: L2B795_00789.
10. Protoporphyrin => Heme. Protoporphyrin + Fe2+ <=> Heme + 2 H+ (R00310, EC 4.98.1.1). Catalysed by protoporphyrin/coproporphyrin ferrochelatase: L2B795_00510.

Reaction sequence 2 (genes listed for only part of it)
1. L-Glutamyl-tRNA(Glu) => (S)-4-Amino-5-oxopentanoate. Reaction R04109 (L2B795_00697), as in step 2 of reaction sequence 1.
2. (S)-4-Amino-5-oxopentanoate => 5-Aminolevulinate. Reaction R02272 (L2B795_00214), as in step 3 of reaction sequence 1.
3. 5-Aminolevulinate => Porphobilinogen. Reaction R00036 (L2B795_00665), as in step 4 of reaction sequence 1.
4. Porphobilinogen => Hydroxymethylbilane. Reaction R00084 (L2B795_00305), as in step 5 of reaction sequence 1.
5. Hydroxymethylbilane => Uroporphyrinogen III. Reaction R03165 (L2B795_00452), as in step 6 of reaction sequence 1.
6. Uroporphyrinogen III => Coproporphyrinogen III. Reaction R03197 (L2B795_00791), as in step 7 of reaction sequence 1.
7. Coproporphyrinogen III => Coproporphyrin III. Coproporphyrinogen III + 3 Oxygen <=> Coproporphyrin III + 3 Hydrogen peroxide (R04178, EC 1.3.3.15). Catalysed by protoporphyrinogen/coproporphyrinogen III oxidase: L2B795_00789.
8. Coproporphyrin III => Fe-coproporphyrin III. Fe-coproporphyrin III + 2 H+ <=> Coproporphyrin III + Fe2+ (R11329, EC 4.99.1.9). Catalysed by protoporphyrin/coproporphyrin ferrochelatase: L2B795_00510.
9. Fe-coproporphyrin III => Heme. Reaction R11522. No gene is listed for this step.

Further reactions
Uroporphyrinogen I => Coproporphyrinogen I. Uroporphyrinogen I <=> Coproporphyrinogen I + 4 CO2 (R04972, EC 4.1.1.37). Catalysed by uroporphyrinogen decarboxylase: L2B795_00791.

This pathway is Porphyrin metabolism - Chlamydia trachomatis L2b/795.
KEGG pathway ctlb00860
Class: Metabolism > Metabolism of cofactors and vitamins

Porphyrins are a group of chemical compounds with the backbone ring structure consisting of four linked pyrrole units. Metal complexes of porphyrins, as well as those of corrinoids with the one-carbon shorter ring structure, play important biological roles. They include iron-containing heme, magnesium-containing chlorophyll, nickel-containing coenzyme F430 and cobalt-containing cobamide (such as vitamin B12 coenzyme) as shown in this map.

Modules complete in this genome
Heme biosynthesis, plants and bacteria, glutamate => heme (M00121)
